Pathway: Degradation of aromatic compounds - Leucobacter insecticola
KEGG pathway lins01220
Organism: Leucobacter insecticola (Prokaryotes > Bacteria > Actinomycetota > Leucobacter)
Projected from a reference pathway through KEGG orthologs, so not all of it need apply to this organism.
Class: Pathway map

Microorganisms are known to be capable of degrading diverse chemical substances including man-made chemicals in the environment that are mostly aromatic compounds. This diagram illustrates combination patterns of reaction modules for biodegradation of aromatic compounds, consisting of three main types of ring dihydroxylation modules, followed by meta- or ortho-cleavage modules, together with an optional preprocessing module for converting methyl group to carboxyl group on the aromatic ring.

## Homoprotocatechuate degradation, homoprotocatechuate => 2-oxohept-3-enedioate (module M00533, partly present)
Step 1: 3,4-Dihydroxyphenylacetate => 2-Hydroxy-5-carboxymethylmuconate semialdehyde. Reaction R03303. No gene is listed for this step.
Step 2: 2-Hydroxy-5-carboxymethylmuconate semialdehyde => 5-Carboxymethyl-2-hydroxymuconate. 2-Hydroxy-5-carboxymethylmuconate semialdehyde + NAD+ + H2O <=> 5-Carboxymethyl-2-hydroxymuconate + NADH + H+ (R04418, EC 1.2.1.60). Catalysed by 5-carboxymethyl-2-hydroxymuconic-semialdehyde dehydrogenase: hpaE (G7067_06740).
Step 3: 5-Carboxymethyl-2-hydroxymuconate => 5-Carboxy-2-oxohept-3-enedioate. Reaction R04379. No gene is listed for this step.
Step 4: 5-Carboxy-2-oxohept-3-enedioate => 2-Hydroxyhepta-2,4-dienedioate. 5-Carboxy-2-oxohept-3-enedioate <=> 2-Hydroxyhepta-2,4-dienedioate + CO2 (R04380, EC 4.1.1.68). Catalysed by 5-oxopent-3-ene-1,2,5-tricarboxylate decarboxylase / 2-hydroxyhepta-2,4-diene-1,7-dioate isomerase: G7067_06750.
Step 5: 2-Hydroxyhepta-2,4-dienedioate => 2-Oxohept-3-enedioate. 2-Oxohept-3-enedioate <=> 2-Hydroxyhepta-2,4-dienedioate (R04134, EC 5.3.3.-). Catalysed by 5-oxopent-3-ene-1,2,5-tricarboxylate decarboxylase / 2-hydroxyhepta-2,4-diene-1,7-dioate isomerase: G7067_06750.

## Further reactions
trans-Cinnamate => cis-3-(3-Carboxyethenyl)-3,5-cyclohexadiene-1,2-diol. trans-Cinnamate + Oxygen + NADH + H+ <=> cis-3-(3-Carboxyethenyl)-3,5-cyclohexadiene-1,2-diol + NAD+ (R06783, EC 1.14.12.19). Catalysed by 3-phenylpropionate/trans-cinnamate dioxygenase ferredoxin component: G7067_08865.
Phenylpropanoate => cis-3-(Carboxy-ethyl)-3,5-cyclo-hexadiene-1,2-diol. Phenylpropanoate + Oxygen + NADH + H+ <=> cis-3-(Carboxy-ethyl)-3,5-cyclo-hexadiene-1,2-diol + NAD+ (R06782, EC 1.14.12.19). Catalysed by 3-phenylpropionate/trans-cinnamate dioxygenase ferredoxin component: G7067_08865.
1-Hydroxymethylnaphthalene => 1-Naphthaldehyde. 1-Hydroxymethylnaphthalene + NAD+ <=> 1-Naphthaldehyde + NADH + H+ (R06917, EC 1.1.1.1). Catalysed by S-(hydroxymethyl)glutathione dehydrogenase / alcohol dehydrogenase: G7067_07345, G7067_09520, G7067_12750; alcohol dehydrogenase, propanol-preferring: adhP (G7067_07830), G7067_08725.
(2-Naphthyl)methanol => 2-Naphthaldehyde. (2-Naphthyl)methanol + NAD+ <=> 2-Naphthaldehyde + NADH + H+ (R06927, EC 1.1.1.1). Catalysed by S-(hydroxymethyl)glutathione dehydrogenase / alcohol dehydrogenase: G7067_07345, G7067_09520, G7067_12750; alcohol dehydrogenase, propanol-preferring: adhP, G7067_08725.
